Citrus_clementina_SEED_model (dengxiao01/model_contorl): suberin monomers biosynthesis
Organism: Citrus x clementina
6 reactions and 6 genes.
The model file names no subsystems; reactions are grouped by the subsystem or pathway that their identifiers have in BiGG, VMH, KEGG or MetaCyc, so a group may be only a fragment of its pathway.

- Feruloyl-CoA + Tyramine → CoA + H+ + N-Feruloyltyramine in the cytosol_0. Feruloyl-CoA:tyramine N-(hydroxycinnamoyl)transferase (EC 2.3.1.110), encoded by Ciclev10032618m.
- H2O + cis-octadec-9-enoyl-coa → CoA + H+ + Oleate in the peroxisome_0. acyl-coa thiolase (c18:1(c9)) (EC 3.1.2.-, 3.1.2.2), encoded by Ciclev10020242m.
- NADPH + O2 + H+ + 4-Coumarate → H2O + NADP + Caffeate in the cytosol_0. RXN-1103, encoded by Ciclev10000848m or Ciclev10011520m or Ciclev10019813m.
- NADPH + O2 + H+ + 4-Coumarate → H2O + NADP + Caffeate in the endoplasmic_Reticulum_0. RXN-1103, encoded by Ciclev10000848m or Ciclev10011520m or Ciclev10019813m.
- NADP + (9Z)-18-hydroxyoctadec-9-enoate ⇌ NADPH + H+ + 18-Oxooleate in the cytosol_0. RXN-2121 (EC 1.1.1.-), encoded by Ciclev10025184m.
- H2O + NADP + 18-Oxooleate ⇌ NADPH + 2 H+ + 1,18-9Z-octadecenedioic acid in the cytosol_0. RXN-2122 (EC 1.2.1.-), encoded by unknown gene.